# Pentose phosphate pathway - Methanosarcina barkeri Fusaro
KEGG pathway mba00030
Organism: Methanosarcina barkeri Fusaro (Prokaryotes > Archaea > Methanobacteriota > Methanosarcina)
Projected from a reference pathway through KEGG orthologs, so not all of it need apply to this organism.
Class: Metabolism > Carbohydrate metabolism

The pentose phosphate pathway is a process of glucose turnover that produces NADPH as reducing equivalents and pentoses as essential parts of nucleotides. There are two different phases in the pathway. One is irreversible oxidative phase in which glucose-6P is converted to ribulose-5P by oxidative decarboxylation, and NADPH is generated. The other is reversible non-oxidative phase in which phosphorylated sugars are interconverted to generate xylulose-5P, ribulose-5P, and ribose-5P. Phosphoribosyl pyrophosphate (PRPP) formed from ribose-5P is an activated compound used in the biosynthesis of histidine and purine/pyrimidine nucleotides. This pathway map also shows the Entner-Doudoroff pathway where 6-P-gluconate is dehydrated and then cleaved into pyruvate and glyceraldehyde-3P.

## Pentose phosphate pathway, archaea, fructose-6P => ribose-5P (module M00580, complete in this genome)
(1) D-Fructose 6-phosphate <=> D-arabino-Hex-3-ulose 6-phosphate. D-arabino-Hex-3-ulose 6-phosphate <=> D-Fructose 6-phosphate (R05339, EC 5.3.1.27). Catalysed by 6-phospho-3-hexuloisomerase: Mbar_A3132; 3-hexulose-6-phosphate synthase / 6-phospho-3-hexuloisomerase: Mbar_A1170.
(2) D-arabino-Hex-3-ulose 6-phosphate <=> D-Ribulose 5-phosphate. D-Ribulose 5-phosphate + Formaldehyde <=> D-arabino-Hex-3-ulose 6-phosphate (R05338, EC 4.1.2.43). Catalysed by bifunctional enzyme Fae/Hps: Mbar_A0935; 3-hexulose-6-phosphate synthase / 6-phospho-3-hexuloisomerase: Mbar_A1170.
(3) D-Ribulose 5-phosphate <=> D-Ribose 5-phosphate. D-Ribose 5-phosphate <=> D-Ribulose 5-phosphate (R01056, EC 5.3.1.6). Catalysed by ribose 5-phosphate isomerase A: Mbar_A3172.

## Further reactions
* D-Fructose 6-phosphate <=> alpha-D-Glucose 6-phosphate. alpha-D-Glucose 6-phosphate <=> D-Fructose 6-phosphate (R13199, EC 5.3.1.9). Catalysed by glucose-6-phosphate isomerase, archaeal: Mbar_A1750.
* alpha-D-Glucose 6-phosphate <=> beta-D-Glucose 6-phosphate (R02739, EC 5.3.1.9). Catalysed by glucose-6-phosphate isomerase, archaeal: Mbar_A1750.
* D-Fructose 1,6-bisphosphate <=> D-Glyceraldehyde 3-phosphate. D-Fructose 1,6-bisphosphate <=> Glycerone phosphate + D-Glyceraldehyde 3-phosphate (R01068, EC 4.1.2.13). Catalysed by fructose-bisphosphate aldolase / 6-deoxy-5-ketofructose 1-phosphate synthase: Mbar_A0176, Mbar_A2224; fructose-bisphosphate aldolase / 2-amino-3,7-dideoxy-D-threo-hept-6-ulosonate synthase: Mbar_A0753, Mbar_A0920.
* D-Ribose 5-phosphate <=> 5-Phospho-alpha-D-ribose 1-diphosphate. ATP + D-Ribose 5-phosphate <=> AMP + 5-Phospho-alpha-D-ribose 1-diphosphate (R01049, EC 2.7.6.1). Catalysed by ribose-phosphate pyrophosphokinase: Mbar_A0363.
* D-Glyceraldehyde => D-Glycerate. D-Glyceraldehyde + H2O + Oxidized ferredoxin <=> D-Glycerate + H+ + Reduced ferredoxin (R08571, EC 1.2.7.5). Catalysed by aldehyde:ferredoxin oxidoreductase: Mbar_A0696.
* D-Fructose 1,6-bisphosphate => D-Fructose 6-phosphate. D-Fructose 1,6-bisphosphate + H2O <=> D-Fructose 6-phosphate + Orthophosphate (R00762, EC 3.1.3.11). Catalysed by fructose-1,6-bisphosphatase II: Mbar_A1836.
* D-Fructose 6-phosphate => D-Fructose 1,6-bisphosphate. ADP + D-Fructose 6-phosphate <=> AMP + D-Fructose 1,6-bisphosphate (R05805, EC 2.7.1.146). Catalysed by ADP-dependent phosphofructokinase/glucokinase: Mbar_A2004, Mbar_A2005.
* alpha-D-Glucose 6-phosphate <=> beta-D-Fructose 6-phosphate (R02740, EC 5.3.1.9). Catalysed by glucose-6-phosphate isomerase, archaeal: Mbar_A1750.
* alpha-D-Ribose 1-phosphate <=> D-Ribose 5-phosphate (R01057, EC 5.4.2.2). Catalysed by phosphomannomutase / phosphoglucomutase: Mbar_A0721, Mbar_A2225.
* D-Ribose 1,5-bisphosphate <=> D-Ribulose 1,5-bisphosphate (R10555, EC 5.3.1.29). Catalysed by ribose 1,5-bisphosphate isomerase: Mbar_A0793.

## Modules complete in this genome
* PRPP biosynthesis, ribose-5P => PRPP (M00005)
* Pentose phosphate pathway, archaea, fructose-6P => ribose-5P (M00580)
* Pentose bisphosphate pathway (nucleoside degradation), archaea, nucleoside/NMP => 3-PGA/glycerone phosphate (M00968)
